Model Exported from COBRA Toolbox (emilpaulitz/PCM): MetaCyc:phytyl diphosphate biosynthesis
Organism: an organism or community that the file does not name
24 reactions and 8 genes.

- NADPH + 4 H+, proton + Geranylgeranyl_diphosphate => NADP+ + Dihydrogeranylgeranyl diphosphate in the chloroplast. dihydrogeranylgeranyl-diphosphate:NADP+ oxidoreductase, encoded by ATBla_1_1G12540. Imported from aragem model, gpr from Uniprot
- NADPH + H+, proton + Dihydrogeranylgeranyl diphosphate => NADP+ + Tetrahydrogeranylgeranyl diphosphate in the chloroplast. tetrahydrogeranylgeranyl-diphosphate:NADP+ oxidoreductase, encoded by ATBla_1_1G12540. Imported from aragem model, gpr from Uniprot
- NADPH + Tetrahydrogeranylgeranyl diphosphate => NADP+ + 2 H+, proton + [PR010401] Phytyl_diphosphate in the chloroplast. phytyl-diphosphate:NADP+ oxidoreductase, encoded by ATBla_1_1G12540. Imported from aragem model, gpr from Uniprot
- NADPH + 4 H+, proton + Geranylgeranyl_diphosphate => NADP+ + Dihydrogeranylgeranyl diphosphate in the chloroplast. dihydrogeranylgeranyl-diphosphate:NADP+ oxidoreductase, encoded by ATBla_1_1G24490. Imported from aragem model, gpr from Uniprot
- NADPH + H+, proton + Dihydrogeranylgeranyl diphosphate => NADP+ + Tetrahydrogeranylgeranyl diphosphate in the chloroplast. tetrahydrogeranylgeranyl-diphosphate:NADP+ oxidoreductase, encoded by ATBla_1_1G24490. Imported from aragem model, gpr from Uniprot
- NADPH + Tetrahydrogeranylgeranyl diphosphate => NADP+ + 2 H+, proton + [PR010401] Phytyl_diphosphate in the chloroplast. phytyl-diphosphate:NADP+ oxidoreductase, encoded by ATBla_1_1G24490. Imported from aragem model, gpr from Uniprot
- NADPH + 4 H+, proton + Geranylgeranyl_diphosphate => NADP+ + Dihydrogeranylgeranyl diphosphate in the chloroplast. dihydrogeranylgeranyl-diphosphate:NADP+ oxidoreductase, encoded by ATBla_1_1G32000. Imported from aragem model, gpr from Uniprot
- NADPH + H+, proton + Dihydrogeranylgeranyl diphosphate => NADP+ + Tetrahydrogeranylgeranyl diphosphate in the chloroplast. tetrahydrogeranylgeranyl-diphosphate:NADP+ oxidoreductase, encoded by ATBla_1_1G32000. Imported from aragem model, gpr from Uniprot
- NADPH + Tetrahydrogeranylgeranyl diphosphate => NADP+ + 2 H+, proton + [PR010401] Phytyl_diphosphate in the chloroplast. phytyl-diphosphate:NADP+ oxidoreductase, encoded by ATBla_1_1G32000. Imported from aragem model, gpr from Uniprot
- NADPH + 4 H+, proton + Geranylgeranyl_diphosphate => NADP+ + Dihydrogeranylgeranyl diphosphate in the chloroplast. dihydrogeranylgeranyl-diphosphate:NADP+ oxidoreductase, encoded by ATBla_1_1G66620. Imported from aragem model, gpr from Uniprot
- NADPH + H+, proton + Dihydrogeranylgeranyl diphosphate => NADP+ + Tetrahydrogeranylgeranyl diphosphate in the chloroplast. tetrahydrogeranylgeranyl-diphosphate:NADP+ oxidoreductase, encoded by ATBla_1_1G66620. Imported from aragem model, gpr from Uniprot
- NADPH + Tetrahydrogeranylgeranyl diphosphate => NADP+ + 2 H+, proton + [PR010401] Phytyl_diphosphate in the chloroplast. phytyl-diphosphate:NADP+ oxidoreductase, encoded by ATBla_1_1G66620. Imported from aragem model, gpr from Uniprot
- NADPH + 4 H+, proton + Geranylgeranyl_diphosphate => NADP+ + Dihydrogeranylgeranyl diphosphate in the chloroplast. dihydrogeranylgeranyl-diphosphate:NADP+ oxidoreductase, encoded by ATBla_1_3G26990. Imported from aragem model, gpr from Uniprot
- NADPH + H+, proton + Dihydrogeranylgeranyl diphosphate => NADP+ + Tetrahydrogeranylgeranyl diphosphate in the chloroplast. tetrahydrogeranylgeranyl-diphosphate:NADP+ oxidoreductase, encoded by ATBla_1_3G26990. Imported from aragem model, gpr from Uniprot
- NADPH + Tetrahydrogeranylgeranyl diphosphate => NADP+ + 2 H+, proton + [PR010401] Phytyl_diphosphate in the chloroplast. phytyl-diphosphate:NADP+ oxidoreductase, encoded by ATBla_1_3G26990. Imported from aragem model, gpr from Uniprot
- NADPH + 4 H+, proton + Geranylgeranyl_diphosphate => NADP+ + Dihydrogeranylgeranyl diphosphate in the chloroplast. dihydrogeranylgeranyl-diphosphate:NADP+ oxidoreductase, encoded by ATBla_1_4G34340. Imported from aragem model, gpr from Uniprot
- NADPH + H+, proton + Dihydrogeranylgeranyl diphosphate => NADP+ + Tetrahydrogeranylgeranyl diphosphate in the chloroplast. tetrahydrogeranylgeranyl-diphosphate:NADP+ oxidoreductase, encoded by ATBla_1_4G34340. Imported from aragem model, gpr from Uniprot
- NADPH + Tetrahydrogeranylgeranyl diphosphate => NADP+ + 2 H+, proton + [PR010401] Phytyl_diphosphate in the chloroplast. phytyl-diphosphate:NADP+ oxidoreductase, encoded by ATBla_1_4G34340. Imported from aragem model, gpr from Uniprot
- NADPH + 4 H+, proton + Geranylgeranyl_diphosphate => NADP+ + Dihydrogeranylgeranyl diphosphate in the chloroplast. dihydrogeranylgeranyl-diphosphate:NADP+ oxidoreductase, encoded by ATBla_1_5G26390. Imported from aragem model, gpr from Uniprot
- NADPH + H+, proton + Dihydrogeranylgeranyl diphosphate => NADP+ + Tetrahydrogeranylgeranyl diphosphate in the chloroplast. tetrahydrogeranylgeranyl-diphosphate:NADP+ oxidoreductase, encoded by ATBla_1_5G26390. Imported from aragem model, gpr from Uniprot
- NADPH + Tetrahydrogeranylgeranyl diphosphate => NADP+ + 2 H+, proton + [PR010401] Phytyl_diphosphate in the chloroplast. phytyl-diphosphate:NADP+ oxidoreductase, encoded by ATBla_1_5G26390. Imported from aragem model, gpr from Uniprot
- NADPH + 4 H+, proton + Geranylgeranyl_diphosphate => NADP+ + Dihydrogeranylgeranyl diphosphate in the chloroplast. dihydrogeranylgeranyl-diphosphate:NADP+ oxidoreductase, encoded by ATBla_1_5G52980. Imported from aragem model, gpr from Uniprot
- NADPH + H+, proton + Dihydrogeranylgeranyl diphosphate => NADP+ + Tetrahydrogeranylgeranyl diphosphate in the chloroplast. tetrahydrogeranylgeranyl-diphosphate:NADP+ oxidoreductase, encoded by ATBla_1_5G52980. Imported from aragem model, gpr from Uniprot
- NADPH + Tetrahydrogeranylgeranyl diphosphate => NADP+ + 2 H+, proton + [PR010401] Phytyl_diphosphate in the chloroplast. phytyl-diphosphate:NADP+ oxidoreductase, encoded by ATBla_1_5G52980. Imported from aragem model, gpr from Uniprot